One subsystem of AGORA2 Escherichia coli O157 H7 str EC4009, a genome-scale metabolic model of Escherichia coli O157 H7 str EC4009, version 2.01: 20 reactions and 13 genes.

- adenosyl-cobyric acid + 1-Aminopropan-2-ol + ATP -> Adenosyl cobinamide + ADP + proton + hydrogenphosphate in the cytosol. adenosylcobinamide-phosphate synthase (EC 6.3.1.10), encoded by 702430.3.4622.peg. MetaNetX MNXR81553.
- Adenosyl cobinamide + ATP -> Adenosyl cobinamide phosphate + ADP + proton in the cytosol. Adenosyl cobinamide kinase (EC 2.7.1.156), encoded by EC4009_RS0113710. MetaNetX MNXR81559.
- Adenosyl cobinamide phosphate + GTP + proton -> Adenosine-GDP-cobinamide + Diphosphate in the cytosol. Adenosyl cobinamide phosphate guanyltransferase (EC 2.7.1.156), encoded by 702430.3.2714_35.peg. MetaNetX MNXR356.
- Adenosine-GDP-cobinamide + N1-(alpha-D-ribosyl)-5,6-dimethylbenzimidazole -> Adenosylcobalamin + GMP + proton in the cytosol. Adenosylcobalamin 5-phosphate synthase (EC 3.1.3.73), encoded by 702430.3.2713_37.peg. MetaNetX MNXR81563.
- ATP + Cob(I)alamin + proton <-> Adenosylcobalamin + triphosphate(5-) in the cytosol. cob(I)alamin adenosyltransferase (EC 2.5.1.17), no gene assigned. MetaNetX MNXR81874.
- ATP + Cobinamide + proton <-> Adenosyl cobinamide + triphosphate(5-) in the cytosol. Cobinamide adenyltransferase (EC 2.5.1.17), encoded by EC4009_RS0113520 or EC4009_RS0104840. MetaNetX MNXR81868.
- Adenosyl cobinamide + GTP -> Adenosyl cobinamide phosphate + GDP + proton in the cytosol. Adenosyl cobinamide kinase (GTP) (EC 2.7.1.156), encoded by EC4009_RS0113710. MetaNetX MNXR85460.
- adenosyl-cobyric acid + D-1-Aminopropan-2-ol O-phosphate + ATP -> Adenosyl cobinamide phosphate + ADP + proton + hydrogenphosphate in the cytosol. adenosylcobinamide-phosphate synthase (EC 6.3.1.10), encoded by 702430.3.4622.peg. MetaNetX MNXR469.
- S-Adenosyl-L-methionine + cobalt-precorrin 4 -> S-Adenosyl-L-homocysteine + cobalt-precorrin 5 + proton in the cytosol. precorrin-4 C11-methyltransferase (EC 2.1.1.133), no gene assigned. MetaNetX MNXR68568.
- S-Adenosyl-L-methionine + Precorrin 1 <-> S-Adenosyl-L-homocysteine + dihydrosirohydrochlorin in the cytosol. S adenosyl L methionine precorrin 1 C methyltransferase, encoded by EC4009_RS0108350. MetaNetX MNXR6043.
- S-Adenosyl-L-methionine + Uroporphyrinogen III <-> S-Adenosyl-L-homocysteine + proton + Precorrin 1 in the cytosol. S adenosyl L methionine uroporphyrinogen III C methyltransferase, encoded by EC4009_RS0108350. MetaNetX MNXR5475.
- dihydrosirohydrochlorin + Nicotinamide adenine dinucleotide -> proton + Nicotinamide adenine dinucleotide - reduced + sirohydrochlorin in the cytosol. sirohydrochlorin dehydrogenase (NAD) (EC 1.3.1.76, 2.1.1.107), encoded by 702430.3.1676_1.peg or 702430.3.1676_1.peg. MetaNetX MNXR69898.
- Fe2+ + sirohydrochlorin -> 3 proton + Siroheme in the cytosol. sirohydrochlorin ferrochelatase (EC 2.1.1.107, 1.3.1.76, 4.99.1.4), encoded by EC4009_RS0108350. MetaNetX MNXR69900.
- S-Adenosyl-L-methionine + cobalt-precorrin 5 + Water -> Acetaldehyde + S-Adenosyl-L-homocysteine + cobalt-precorrin 6 + proton in the cytosol. precorrin-5 C1-methyltransferase (EC 2.1.1.-), no gene assigned. MetaNetX MNXR68569.
- 2 S-Adenosyl-L-methionine + Coproporphyrinogen III -> 2 Carbon dioxide + 2 5-Deoxyadenosine + 2 L-methionine + Protoporphyrinogen IX in the cytosol. Oxygen Independent coproporphyrinogen-III oxidase (EC 1.3.99.22), encoded by EC4009_RS0112885. MetaNetX MNXR1273.
- 3 Fumarate + Protoporphyrinogen IX -> Protoporphyrin + 3 Succinate in the cytosol. protoporphyrinogen oxidase (anaerobic) (EC 1.3.3.4), encoded by EC4009_RS0101400. MetaNetX MNXR69778.
- 2 Cob(II)yrinate a,c diamide + Nicotinamide adenine dinucleotide - reduced -> 2 Cob(I)yrinate a,c diamide + proton + Nicotinamide adenine dinucleotide in the cytosol. cob(II)yrinic acid a,c-diamide reductase (EC 1.16.8.1), no gene assigned. MetaNetX MNXR71302.
- ATP + Cob(I)yrinate a,c diamide + proton -> Adenosyl cobyrinate diamide + triphosphate(5-) in the cytosol. cob(I)yrinic acid a,c-diamide adenosyltransferase (EC 2.5.1.17), encoded by 702430.3.2680_31.peg or 702430.3.949_31.peg. MetaNetX MNXR82082.
- ATP + L-threonine -> ADP + proton + L-Threonine O-3-phosphate in the cytosol. L threonine kinase (EC 2.7.1.177), no gene assigned. MetaNetX MNXR27465.
- N1-(5-Phospho-alpha-D-ribosyl)-5,6-dimethylbenzimidazole + Water -> hydrogenphosphate + N1-(alpha-D-ribosyl)-5,6-dimethylbenzimidazole in the cytosol. alpha-ribazole 5-phosphate phosphatase (EC 3.1.3.-), encoded by EC4009_RS0114150. MetaNetX MNXR4671.

Genes: 702430.3.2714_35.peg, 702430.3.4622.peg, EC4009_RS0113710, 702430.3.2713_37.peg, EC4009_RS0113520, EC4009_RS0104840, EC4009_RS0112885, 702430.3.2680_31.peg, 702430.3.949_31.peg, EC4009_RS0108350, EC4009_RS0101400, EC4009_RS0114150, 702430.3.1676_1.peg

Subsystem: Vitamin B12 metabolism